Purine metabolism in Streptomyces albus J1074
Subsystem of KEGG-2 (Salb-GEM), a genome-scale metabolic model of Streptomyces albus J1074. It holds 76 reactions and 68 genes.

1. ATP phosphohydrolase, EC 3.6.1.3, 3.6.1.5, 3.6.1.8, 3.6.1.15
   H2O + ATP -> ADP + Orthophosphate  (system)
   Genes: WP_003948144.1 or WP_003951459.1 or WP_037630744.1 or WP_003950981.1 or WP_003952025.1 or WP_003950030.1
   Note: Included by getKEGGModelFromOrganism (using HMMs)

2. ADP:ATP adenylyltransferase, EC 2.7.7.53
   ATP + ADP -> Orthophosphate + P1,P4-Bis(5'-adenosyl)tetraphosphate  (system)
   Genes: WP_015508162.1
   Note: Included by getKEGGModelFromOrganism (using HMMs)

3. ATP:AMP phosphotransferase, EC 2.7.4.3
   ATP + AMP <-> 2 ADP  (system)
   Genes: WP_003948622.1
   Note: Included by getKEGGModelFromOrganism (using HMMs)

4. AMP phosphoribohydrolase, EC 3.2.2.4
   H2O + AMP -> D-Ribose 5-phosphate + Adenine  (system)
   Genes: WP_008408441.1
   Note: Included by getKEGGModelFromOrganism (using HMMs)

5. ATP:D-ribose-5-phosphate diphosphotransferase, EC 2.7.6.1
   ATP + D-Ribose 5-phosphate <-> AMP + 5-Phospho-alpha-D-ribose 1-diphosphate  (system)
   Genes: WP_003950293.1
   Note: Included by getKEGGModelFromOrganism (using HMMs)

6. AMP:diphosphate phospho-D-ribosyltransferase, EC 2.4.2.7, 2.4.2.8
   Diphosphate + AMP <-> 5-Phospho-alpha-D-ribose 1-diphosphate + Adenine  (system)
   Genes: WP_010636563.1 or WP_008406585.1
   Note: Included by getKEGGModelFromOrganism (using HMMs)

7. 5-phosphoribosylamine:diphosphate phospho-alpha-D-ribosyltransferase (glutamate-amidating), EC 2.4.2.14
   Diphosphate + L-Glutamate + 5-Phosphoribosylamine <-> H2O + L-Glutamine + 5-Phospho-alpha-D-ribose 1-diphosphate  (system)
   Genes: WP_008409757.1
   Note: Included by getKEGGModelFromOrganism (using HMMs)

8. Xanthosine-5'-phosphate:L-glutamine amido-ligase (AMP-forming), EC 6.3.5.2
   H2O + ATP + L-Glutamine + Xanthosine 5'-phosphate <-> Diphosphate + AMP + L-Glutamate + GMP  (system)
   Genes: WP_003948547.1
   Note: Included by getKEGGModelFromOrganism (using HMMs)

9. 5'-Phosphoribosylformylglycinamide:L-glutamine amido-ligase (ADP-forming), EC 6.3.5.3
   H2O + ATP + L-Glutamine + 5'-Phosphoribosyl-N-formylglycinamide <-> ADP + Orthophosphate + L-Glutamate + 2-(Formamido)-N1-(5'-phosphoribosyl)acetamidine  (system)
   Genes: WP_003949534.1
   Note: Included by getKEGGModelFromOrganism (using HMMs)

10. 2-(Formamido)-N1-(5-phosphoribosyl)acetamidine cyclo-ligase (ADP-forming), EC 6.3.3.1
   ATP + 2-(Formamido)-N1-(5'-phosphoribosyl)acetamidine <-> ADP + Orthophosphate + Aminoimidazole ribotide  (system)
   Genes: WP_003949537.1
   Note: Included by getKEGGModelFromOrganism (using HMMs)

11. 5-amino-1-(5-phospho-D-ribosyl)imidazole:carbon-dioxide ligase (ADP-forming), EC 6.3.4.18
   ATP + HCO3- + Aminoimidazole ribotide <-> ADP + Orthophosphate + 5-Carboxyamino-1-(5-phospho-D-ribosyl)imidazole  (system)
   Genes: WP_075986466.1
   Note: Included by getKEGGModelFromOrganism (using HMMs)

12. 5-carboxyamino-1-(5-phospho-D-ribosyl)imidazole carboxymutase, EC 5.4.99.18
   5-Carboxyamino-1-(5-phospho-D-ribosyl)imidazole <-> 1-(5-Phospho-D-ribosyl)-5-amino-4-imidazolecarboxylate  (system)
   Genes: WP_044474806.1
   Note: Included by getKEGGModelFromOrganism (using HMMs)

13. 1-(5-Phosphoribosyl)-5-amino-4-carboxyimidazole:L-aspartate ligase (ADP-forming), EC 6.3.2.6
   ATP + L-Aspartate + 1-(5-Phospho-D-ribosyl)-5-amino-4-imidazolecarboxylate <-> ADP + Orthophosphate + 1-(5'-Phosphoribosyl)-5-amino-4-(N-succinocarboxamide)-imidazole  (system)
   Genes: WP_003949526.1
   Note: Included by getKEGGModelFromOrganism (using HMMs)

14. 1-(5'-Phosphoribosyl)-5-amino-4-(N-succinocarboxamide)-imidazole AMP-lyase, EC 4.3.2.2
   1-(5'-Phosphoribosyl)-5-amino-4-(N-succinocarboxamide)-imidazole <-> Fumarate + 1-(5'-Phosphoribosyl)-5-amino-4-imidazolecarboxamide  (system)
   Genes: WP_003946837.1
   Note: Included by getKEGGModelFromOrganism (using HMMs)

15. N6-(1,2-dicarboxyethyl)AMP AMP-lyase (fumarate-forming), EC 4.3.2.2
   N6-(1,2-Dicarboxyethyl)-AMP <-> AMP + Fumarate  (system)
   Genes: WP_003946837.1
   Note: Included by getKEGGModelFromOrganism (using HMMs)

16. 1-(5'-Phosphoribosyl)-5-amino-4-imidazolecarboxamide:pyrophosphate phosphoribosyltransferase, EC 2.4.2.7
   Diphosphate + 1-(5'-Phosphoribosyl)-5-amino-4-imidazolecarboxamide <-> 5-Phospho-alpha-D-ribose 1-diphosphate + 5-Amino-4-imidazolecarboxyamide  (system)
   Genes: WP_010636563.1
   Note: Included by getKEGGModelFromOrganism (using HMMs)

17. IMP:diphosphate phospho-D-ribosyltransferase, EC 2.4.2.8
   Diphosphate + IMP <-> 5-Phospho-alpha-D-ribose 1-diphosphate + Hypoxanthine  (system)
   Genes: WP_008406585.1
   Note: Included by getKEGGModelFromOrganism (using HMMs)

18. GMP:diphosphate 5-phospho-alpha-D-ribosyltransferase, EC 2.4.2.7, 2.4.2.8, 2.4.2.22
   Diphosphate + GMP <-> 5-Phospho-alpha-D-ribose 1-diphosphate + Guanine  (system)
   Genes: WP_010636563.1 or WP_008406585.1
   Note: Included by getKEGGModelFromOrganism (using HMMs)

19. XMP:pyrophosphate phosphoribosyltransferase, EC 2.4.2.8, 2.4.2.22
   Diphosphate + Xanthosine 5'-phosphate <-> 5-Phospho-alpha-D-ribose 1-diphosphate + Xanthine  (system)
   Genes: WP_008406585.1
   Note: Included by getKEGGModelFromOrganism (using HMMs)

20. hypoxanthine:NAD+ oxidoreductase, EC 1.17.1.4
   H2O + NAD+ + Hypoxanthine <-> NADH + H+ + Xanthine  (system)
   Genes: WP_003951689.1 or WP_015508287.1 or WP_003951781.1 or WP_003950518.1 or WP_010640793.1 or WP_015506843.1 or WP_003951687.1 or WP_015506842.1
   Note: Included by getKEGGModelFromOrganism (using HMMs)

21. xanthine:NAD+ oxidoreductase, EC 1.17.1.4
   H2O + NAD+ + Xanthine <-> NADH + H+ + Urate  (system)
   Genes: WP_003951689.1 or WP_015508287.1 or WP_003951781.1 or WP_003950518.1 or WP_010640793.1 or WP_015506843.1 or WP_003951687.1 or WP_015506842.1
   Note: Included by getKEGGModelFromOrganism (using HMMs)

22. urate:oxygen oxidoreductase, EC 1.7.3.3
   H2O + Oxygen + Urate <-> Hydrogen peroxide + 5-Hydroxyisourate  (system)
   Genes: WP_015506865.1
   Note: Included by getKEGGModelFromOrganism (using HMMs)

23. urate,NADH:oxygen oxidoreductase (5-hydroxyisourate forming), EC 1.14.13.113
   NADH + Oxygen + H+ + Urate <-> H2O + NAD+ + 5-Hydroxyisourate  (system)
   Genes: WP_015508210.1
   Note: Included by getKEGGModelFromOrganism (using HMMs)

24. Xanthosine:orthophosphate ribosyltransferase, EC 2.4.2.1, 2.4.2.-
   Orthophosphate + Xanthosine <-> Xanthine + alpha-D-Ribose 1-phosphate  (system)
   Genes: WP_003948360.1
   Note: Included by getKEGGModelFromOrganism (using HMMs)

25. D-Ribose 1,5-phosphomutase, EC 5.4.2.2, 5.4.2.7
   alpha-D-Ribose 1-phosphate <-> D-Ribose 5-phosphate  (system)
   Genes: WP_015508239.1 or WP_015507215.1
   Note: Included by getKEGGModelFromOrganism (using HMMs)

26. adenosine:phosphate alpha-D-ribosyltransferase, EC 2.4.2.1
   Orthophosphate + Adenosine <-> Adenine + alpha-D-Ribose 1-phosphate  (system)
   Genes: WP_003948360.1
   Note: Included by getKEGGModelFromOrganism (using HMMs)

27. Adenine aminohydrolase, EC 3.5.4.2
   H2O + Adenine <-> Ammonia + Hypoxanthine  (system)
   Genes: WP_003947980.1
   Note: Included by getKEGGModelFromOrganism (using HMMs)

28. inosine:phosphate alpha-D-ribosyltransferase, EC 2.4.2.1, 2.4.2.15
   Orthophosphate + Inosine <-> Hypoxanthine + alpha-D-Ribose 1-phosphate  (system)
   Genes: WP_003948360.1
   Note: Included by getKEGGModelFromOrganism (using HMMs)

29. Deoxyinosine:orthophosphate ribosyltransferase, EC 2.4.2.1, 2.4.2.4
   Orthophosphate + Deoxyinosine <-> Hypoxanthine + 2-Deoxy-D-ribose 1-phosphate  (system)
   Genes: WP_003948360.1
   Note: Included by getKEGGModelFromOrganism (using HMMs)

30. Deoxyguanosine:orthophosphate ribosyltransferase, EC 2.4.2.1, 2.4.2.4
   Orthophosphate + Deoxyguanosine <-> Guanine + 2-Deoxy-D-ribose 1-phosphate  (system)
   Genes: WP_003948360.1
   Note: Included by getKEGGModelFromOrganism (using HMMs)

31. guanosine:phosphate alpha-D-ribosyltransferase, EC 2.4.2.1, 2.4.2.15
   Orthophosphate + Guanosine <-> Guanine + alpha-D-Ribose 1-phosphate  (system)
   Genes: WP_003948360.1
   Note: Included by getKEGGModelFromOrganism (using HMMs)

32. Deoxyadenosine:orthophosphate ribosyltransferase, EC 2.4.2.1
   Orthophosphate + Deoxyadenosine <-> Adenine + 2-Deoxy-D-ribose 1-phosphate  (system)
   Genes: WP_003948360.1
   Note: Included by getKEGGModelFromOrganism (using HMMs)

33. 10-Formyltetrahydrofolate:5'-phosphoribosyl-5-amino-4-imidazolecarboxamide formyltransferase, EC 2.1.2.3
   10-Formyltetrahydrofolate + 1-(5'-Phosphoribosyl)-5-amino-4-imidazolecarboxamide <-> Tetrahydrofolate + 1-(5'-Phosphoribosyl)-5-formamido-4-imidazolecarboxamide  (system)
   Genes: WP_003948500.1
   Note: Included by getKEGGModelFromOrganism (using HMMs)

34. 10-formyltetrahydrofolate:5'-phosphoribosylglycinamide formyltransferase, EC 2.1.2.2
   10-Formyltetrahydrofolate + 5'-Phosphoribosylglycinamide <-> Tetrahydrofolate + 5'-Phosphoribosyl-N-formylglycinamide  (system)
   Genes: WP_008410614.1
   Note: Included by getKEGGModelFromOrganism (using HMMs)

35. IMP 1,2-hydrolase (decyclizing), EC 2.1.2.3, 3.5.4.10
   H2O + IMP <-> 1-(5'-Phosphoribosyl)-5-formamido-4-imidazolecarboxamide  (system)
   Genes: WP_003948500.1
   Note: Included by getKEGGModelFromOrganism (using HMMs)

36. ATP:GMP phosphotransferase, EC 2.7.4.8
   ATP + GMP <-> ADP + GDP  (system)
   Genes: WP_003947022.1
   Note: Included by getKEGGModelFromOrganism (using HMMs)

37. guanosine 5'-monophosphate phosphohydrolase, EC 3.1.3.5
   H2O + GMP <-> Orthophosphate + Guanosine  (system)
   Genes: WP_003949063.1
   Note: Included by getKEGGModelFromOrganism (using HMMs)

38. Xanthosine-5'-phosphate:ammonia ligase (AMP-forming), EC 6.3.5.2
   ATP + Ammonia + Xanthosine 5'-phosphate <-> Diphosphate + AMP + GMP  (system)
   Genes: WP_003948547.1
   Note: Included by getKEGGModelFromOrganism (using HMMs)

39. adenosine 5'-monophosphate phosphohydrolase, EC 3.1.3.5
   H2O + AMP <-> Orthophosphate + Adenosine  (system)
   Genes: WP_003949063.1
   Note: Included by getKEGGModelFromOrganism (using HMMs)

40. Adenosine aminohydrolase, EC 3.5.4.4
   H2O + Adenosine <-> Ammonia + Inosine  (system)
   Genes: WP_008403760.1 or WP_015507716.1
   Note: Included by getKEGGModelFromOrganism (using HMMs)

41. inosine 5'-monophosphate phosphohydrolase, EC 3.1.3.5, 3.1.3.99
   H2O + IMP <-> Orthophosphate + Inosine  (system)
   Genes: WP_003949063.1
   Note: Included by getKEGGModelFromOrganism (using HMMs)

42. ATP:pyruvate 2-O-phosphotransferase, EC 2.7.1.40
   ATP + Pyruvate <-> ADP + Phosphoenolpyruvate  (system)
   Genes: WP_003947512.1 or WP_003950936.1
   Note: Included by getKEGGModelFromOrganism (using HMMs)

43. GTP:pyruvate 2-O-phosphotransferase, EC 2.7.1.40
   Pyruvate + GTP <-> GDP + Phosphoenolpyruvate  (system)
   Genes: WP_003947512.1 or WP_003950936.1
   Note: Included by getKEGGModelFromOrganism (using HMMs)

44. dATP:pyruvate 2-O-phosphotransferase, EC 2.7.1.40
   Pyruvate + dATP <-> Phosphoenolpyruvate + dADP  (system)
   Genes: WP_003947512.1 or WP_003950936.1
   Note: Included by getKEGGModelFromOrganism (using HMMs)

45. dGTP:pyruvate 2-O-phosphotransferase, EC 2.7.1.40
   Pyruvate + dGTP <-> Phosphoenolpyruvate + dGDP  (system)
   Genes: WP_003947512.1 or WP_003950936.1
   Note: Included by getKEGGModelFromOrganism (using HMMs)

46. 2'-Deoxyguanosine 5'-diphosphate:oxidized-thioredoxin 2'-oxidoreductase, EC 1.17.4.1
   H2O + Thioredoxin disulfide + dGDP <-> GDP + Thioredoxin  (system)
   Genes: WP_003950765.1 or WP_015506989.1 or WP_003950764.1
   Note: Included by getKEGGModelFromOrganism (using HMMs)

47. 2'-Deoxyadenosine 5'-diphosphate:oxidized-thioredoxin 2'-oxidoreductase, EC 1.17.4.1
   H2O + dADP + Thioredoxin disulfide <-> ADP + Thioredoxin  (system)
   Genes: WP_003950765.1 or WP_015506989.1 or WP_003950764.1
   Note: Included by getKEGGModelFromOrganism (using HMMs)

48. ATP:dGMP phosphotransferase, EC 2.7.4.8, 2.7.4.12
   ATP + dGMP <-> ADP + dGDP  (system)
   Genes: WP_003947022.1
   Note: Included by getKEGGModelFromOrganism (using HMMs)

49. ATP:dAMP phosphotransferase, EC 2.7.4.3, 2.7.4.11
   ATP + dAMP <-> ADP + dADP  (system)
   Genes: WP_003948622.1
   Note: Included by getKEGGModelFromOrganism (using HMMs)

50. GTP diphosphohydrolase (diphosphate-forming);, EC 3.6.1.8, 3.6.1.-
   H2O + GTP -> Diphosphate + GMP  (system)
   Genes: WP_037629993.1
   Note: Included by getKEGGModelFromOrganism (using HMMs)

51. ATP:GTP 3'-diphosphotransferase, EC 2.7.6.5
   ATP + GTP -> AMP + Guanosine 3'-diphosphate 5'-triphosphate  (system)
   Genes: WP_010636562.1 or WP_010641724.1
   Note: Included by getKEGGModelFromOrganism (using HMMs)

52. guanosine 3'-diphosphate 5'-triphosphate 5'-phosphohydrolase, EC 3.6.1.11, 3.6.1.40
   H2O + Guanosine 3'-diphosphate 5'-triphosphate <-> Orthophosphate + Guanosine 3',5'-bis(diphosphate)  (system)
   Genes: WP_003950352.1 or WP_015507673.1
   Note: Included by getKEGGModelFromOrganism (using HMMs)

53. Inosine 5'-triphosphate pyrophosphohydrolase, EC 3.6.1.8, 3.6.1.66, 3.6.1.-
   H2O + ITP -> Diphosphate + IMP  (system)
   Genes: WP_037629993.1
   Note: Included by getKEGGModelFromOrganism (using HMMs)

54. IMP:NAD+ oxidoreductase, EC 1.1.1.205
   H2O + NAD+ + IMP <-> NADH + H+ + Xanthosine 5'-phosphate  (system)
   Genes: WP_003948566.1 or WP_003947000.1
   Note: Included by getKEGGModelFromOrganism (using HMMs)

55. xanthosine 5'-phosphate phosphohydrolase, EC 3.1.3.5
   H2O + Xanthosine 5'-phosphate <-> Orthophosphate + Xanthosine  (system)
   Genes: WP_003949063.1
   Note: Included by getKEGGModelFromOrganism (using HMMs)

56. IMP:L-aspartate ligase (GDP-forming), EC 6.3.4.4
   GTP + L-Aspartate + IMP <-> Orthophosphate + GDP + N6-(1,2-Dicarboxyethyl)-AMP  (system)
   Genes: WP_003949162.1
   Note: Included by getKEGGModelFromOrganism (using HMMs)

57. 2'-Deoxyguanosine 5'-triphosphate diphosphohydrolase, EC 3.6.1.-
   H2O + dGTP -> Diphosphate + dGMP  (system)
   Genes: WP_037629993.1
   Note: Included by getKEGGModelFromOrganism (using HMMs)

58. 2'-deoxyguanosine 5'-monophosphate phosphohydrolase, EC 3.1.3.5, 3.1.3.89
   H2O + dGMP <-> Orthophosphate + Deoxyguanosine  (system)
   Genes: WP_003949063.1
   Note: Included by getKEGGModelFromOrganism (using HMMs)

59. dGTP triphosphohydrolase, EC 3.1.5.1
   H2O + dGTP -> Deoxyguanosine + Triphosphate  (system)
   Genes: WP_003947895.1
   Note: Included by getKEGGModelFromOrganism (using HMMs)

60. 2'-deoxyadenosine 5'-monophosphate phosphohydrolase, EC 3.1.3.5, 3.1.3.89
   H2O + dAMP <-> Orthophosphate + Deoxyadenosine  (system)
   Genes: WP_003949063.1
   Note: Included by getKEGGModelFromOrganism (using HMMs)

61. Deoxyadenosine aminohydrolase, EC 3.5.4.4
   H2O + Deoxyadenosine <-> Ammonia + Deoxyinosine  (system)
   Genes: WP_008403760.1 or WP_015507716.1
   Note: Included by getKEGGModelFromOrganism (using HMMs)

62. XTP pyrophosphohydrolase;, EC 3.6.1.66, 3.6.1.-
   H2O + XTP -> Diphosphate + Xanthosine 5'-phosphate  (system)
   Genes: WP_037629993.1
   Note: Included by getKEGGModelFromOrganism (using HMMs)

63. 2'-Deoxyinosine-5'-triphosphate pyrophosphohydrolase;, EC 3.6.1.66, 3.6.1.-
   H2O + dITP -> Diphosphate + 2'-Deoxyinosine 5'-phosphate  (system)
   Genes: WP_037629993.1
   Note: Included by getKEGGModelFromOrganism (using HMMs)

64. 2',3'-Cyclic AMP 3'-nucleotidohydrolase, EC 3.1.4.16
   H2O + 2',3'-Cyclic AMP -> 3'-AMP  (system)
   Genes: WP_015508046.1 or WP_003949063.1
   Note: Included by getKEGGModelFromOrganism (using HMMs)

65. adenosine 3'-phosphate phosphohydrolase, EC 3.1.3.6
   H2O + 3'-AMP -> Orthophosphate + Adenosine  (system)
   Genes: WP_015508046.1 or WP_003949063.1
   Note: Included by getKEGGModelFromOrganism (using HMMs)

66. 5-Phospho-D-ribosylamine:glycine ligase (ADP-forming), EC 6.3.4.13
   ATP + Glycine + 5-Phosphoribosylamine <-> ADP + Orthophosphate + 5'-Phosphoribosylglycinamide  (system)
   Genes: WP_003949522.1
   Note: Included by getKEGGModelFromOrganism (using HMMs)

67. 2',3'-Cyclic GMP 3'-nucleotidohydrolase, EC 3.1.4.16
   H2O + 2',3'-Cyclic GMP -> Guanosine 3'-phosphate  (system)
   Genes: WP_015508046.1 or WP_003949063.1
   Note: Included by getKEGGModelFromOrganism (using HMMs)

68. Guanosine 3'-phosphate phosphohydrolase, EC 3.1.3.6
   H2O + Guanosine 3'-phosphate -> Orthophosphate + Guanosine  (system)
   Genes: WP_015508046.1 or WP_003949063.1
   Note: Included by getKEGGModelFromOrganism (using HMMs)

69. 5-hydroxy-2-oxo-4-ureido-2,5-dihydro-1H-imidazole-5-carboxylate carboxy-lyase [(S)-allantoin-forming], EC 4.1.1.97
   5-Hydroxy-2-oxo-4-ureido-2,5-dihydro-1H-imidazole-5-carboxylate <-> CO2 + (S)-Allantoin  (system)
   Genes: WP_008412272.1
   Note: Included by getKEGGModelFromOrganism (using HMMs)

70. (S)-allantoin amidohydrolase, EC 3.5.2.5
   H2O + (S)-Allantoin <-> Allantoate  (system)
   Genes: WP_050777423.1
   Note: Included by getKEGGModelFromOrganism (using HMMs)

71. Allantoate amidinohydrolase, EC 3.5.3.4
   H2O + Allantoate <-> Urea + (S)-Ureidoglycolate  (system)
   Genes: WP_003948070.1
   Note: Included by getKEGGModelFromOrganism (using HMMs)

72. Urea amidohydrolase, EC 3.5.1.5
   H2O + Urea <-> CO2 + 2 Ammonia  (system)
   Genes: WP_003946816.1 or WP_015507924.1 or WP_003951043.1 or WP_010639708.1 or WP_015507054.1
   Note: Included by getKEGGModelFromOrganism (using HMMs)

73. (S)-ureidoglycolate urea-lyase (glyoxylate-forming), EC 4.3.2.3
   (S)-Ureidoglycolate <-> Glyoxylate + Urea  (system)
   Genes: WP_003950595.1
   Note: Included by getKEGGModelFromOrganism (using HMMs)

74. ATP:adenylylsulfate 3'-phosphotransferase, EC 2.7.1.25
   ATP + Adenylyl sulfate <-> ADP + 3'-Phosphoadenylyl sulfate  (system)
   Genes: WP_003951630.1 or WP_003951628.1
   Note: Included by getKEGGModelFromOrganism (using HMMs)

75. ATP:sulfate adenylyltransferase, EC 2.7.7.4
   ATP + Sulfate <-> Diphosphate + Adenylyl sulfate  (system)
   Genes: WP_003951628.1 or WP_003951629.1
   Note: Included by getKEGGModelFromOrganism (using HMMs)

76. APS:ATP adenylyltransferase, EC 2.7.7.53
   ATP + Adenylyl sulfate -> Sulfate + P1,P4-Bis(5'-adenosyl)tetraphosphate  (system)
   Genes: WP_015508162.1
   Note: Included by getKEGGModelFromOrganism (using HMMs)